A KEGG organism pathway
Organism: Aquirufa lenticrescens (Prokaryotes > Bacteria > Bacteroidota > Aquirufa)
The steps and any description are KEGG's general ones. This genome's genes are matched to them by orthology.

## Reaction sequence 1 (genes listed for only part of it)
1. Sulfate => Adenylyl sulfate. ATP + Sulfate <=> Diphosphate + Adenylyl sulfate (R00529, EC 2.7.7.4). Catalysed by sulfate adenylyltransferase subunit 1: G9X62_06840; sulfate adenylyltransferase subunit 2: cysD (G9X62_06845).
2. Adenylyl sulfate => 3'-Phosphoadenylyl sulfate. Reaction R00509. No gene is listed for this step.
3. 3'-Phosphoadenylyl sulfate => Sulfite. Thioredoxin + 3'-Phosphoadenylyl sulfate <=> Thioredoxin disulfide + Sulfite + Adenosine 3',5'-bisphosphate (R02021, EC 1.8.4.8). Catalysed by phosphoadenosine phosphosulfate reductase: G9X62_06850.
4. Sulfite => Hydrogen sulfide. Hydrogen sulfide + 6 Oxidized ferredoxin + 3 H2O <=> Sulfite + 6 Reduced ferredoxin + 6 H+ (R00859, EC 1.8.7.1). Catalysed by sulfite reductase (ferredoxin): G9X62_07110.

This pathway is Sulfur cycle - Aquirufa lenticrescens.
KEGG pathway alen01320
Class: Pathway map

Sulfur is one of the six most common chemical elements CHNOPS that constitute living organisms. This map shows a biogeochemical cycle of sulfur compounds and how different microorganisms are responsible for chemical transformations under different environments including atmospheric, hydrospheric and lithospheric environments. Details of chemical reactions and responsible enzymes are shown in map00920 for Sulfur metabolism. Here chemical transformations are represented by KEGG modules, including sulfur reduction from elemental sulfur to hydrogen sulfide by sulfur-reducing bacteria and archaea, sulfide oxidation from hydrogen sulfide to elemental sulfur by sulfur-oxidizing phototrophs, sulfur oxidataion from thiosulfate to sulfate by sulfur-oxidizing chemotrophs, dissimilatory sulfate reduction by sulfate-reducing bacteria and archaea, and assimilatory sulfate reduction by both prokaryotes and eukaryotes excluding animals.
